Fatty acid biosynthesis in Faecalibacterium prausnitzii SL3/3
Subsystem of Path2Models BMID000000142355, a genome-scale metabolic model of Faecalibacterium prausnitzii SL3/3. It holds 43 reactions and 10 genes.
The model assigns no subsystems; reactions are grouped by the KEGG pathway of their KEGG reaction, so a group may be only a fragment of its pathway. Arrows are two-way because the pipeline did not curate directions.

1. Hexadecanoyl-[acyl-carrier protein]:malonyl-CoA C-acyltransferase(decarboxylating, oxoacyl- and enoyl-reducing) (MNXR1835_i), EC 1.3.1.9, 2.3.1.86
   H(+) + NADH(2-) + trans-Hexadec-2-enoyl-[acp] <-> NAD(+) + palmitoyl-[acyl-carrier protein]  (intracellular)
   Genes: FPR_14860

2. R07762 (MNXR36453_i), EC 2.3.1.179, 2.3.1.199, 2.3.1.41
   CO(2) + 3-Oxostearoyl-[acp] + holo-[acyl-carrier protein] <-> carboxyacetyl-[acyl-carrier protein] + palmitoyl-[acyl-carrier protein]  (intracellular)
   Genes: FPR_14900

3. Hexadecanoyl-[acyl-carrier protein:malonyl-CoA C-acyltransferase(decarboxylating, oxoacyl- and enoyl-reducing and thioester-hydrolysing) (MNXR1836_i), EC 1.3.1.10, 2.3.1.85
   H(+) + trans-Hexadec-2-enoyl-[acp] + NADPH <-> NADP(+) + palmitoyl-[acyl-carrier protein]  (intracellular)
   Genes: FPR_14860

4. R07763 (MNXR192_i), EC 1.1.1.100
   H(+) + 3-Oxostearoyl-[acp] + NADPH <-> 3-Hydroxyoctadecanoyl-[acp] + NADP(+)  (intracellular)
   Genes: FPR_14890

5. R07764 (MNXR148_i), EC 4.2.1.134
   H2O + (2E)-Octadecenoyl-[acp] <-> 3-Hydroxyoctadecanoyl-[acp]  (intracellular)
   Genes: FPR_14910

6. (3R)-3-Hydroxypalmitoyl-[acyl-carrier-protein]:NADP+ oxidoreductase (MNXR190_i), EC 1.1.1.100, 2.3.1.85, 2.3.1.86
   H(+) + 3-oxopalmitoyl-[acyl-carrier protein] + NADPH <-> (3R)-3-Hydroxypalmitoyl-[acyl-carrier protein] + NADP(+)  (intracellular)
   Genes: FPR_14890

7. (3R)-3-Hydroxypalmitoyl-[acyl-carrier-protein] hydro-lyase (MNXR146_i), EC 2.3.1.85, 2.3.1.86, 4.2.1.59, 4.2.1.61
   H2O + trans-Hexadec-2-enoyl-[acp] <-> (3R)-3-Hydroxypalmitoyl-[acyl-carrier protein]  (intracellular)
   Genes: FPR_14910

8. (3R)-3-Hydroxytetradecanoyl-[acyl-carrier-protein]:NADP+ oxidoreductase (MNXR188_i), EC 1.1.1.100, 2.3.1.85, 2.3.1.86
   H(+) + 3-Oxotetradecanoyl-[acp] + NADPH <-> (3R)-3-Hydroxytetradecanoyl-[acyl-carrier protein] + NADP(+)  (intracellular)
   Genes: FPR_14890

9. (3R)-3-Hydroxypalmitoyl-[acyl-carrier-protein] hydro-lyase (MNXR144_i), EC 2.3.1.85, 2.3.1.86, 4.2.1.59, 4.2.1.61
   H2O + trans-Tetradec-2-enoyl-[acp] <-> (3R)-3-Hydroxytetradecanoyl-[acyl-carrier protein]  (intracellular)
   Genes: FPR_14910

10. (3R)-3-Hydroxydodecanoyl-[acyl-carrier-protein]:NADP+ oxidoreductase (MNXR186_i), EC 1.1.1.100, 2.3.1.85, 2.3.1.86
   H(+) + 3-Oxododecanoyl-[acp] + NADPH <-> (R)-3-Hydroxydodecanoyl-[acp] + NADP(+)  (intracellular)
   Genes: FPR_14890

11. (3R)-3-Hydroxybutanoyl-[acyl-carrier-protein] hydro-lyase (MNXR142_i), EC 2.3.1.85, 2.3.1.86, 4.2.1.58, 4.2.1.59, 4.2.1.60, 4.2.1.61
   H2O + trans-Dodec-2-enoyl-[acp] <-> (R)-3-Hydroxydodecanoyl-[acp]  (intracellular)
   Genes: FPR_14910

12. (3R)-3-Hydroxydecanoyl-[acyl-carrier-protein]:NADP+ oxidoreductase (MNXR185_i), EC 1.1.1.100, 2.3.1.85, 2.3.1.86
   H(+) + 3-Oxodecanoyl-[acp] + NADPH <-> (3R)-3-Hydroxydecanoyl-[acyl-carrier protein] + NADP(+)  (intracellular)
   Genes: FPR_14890

13. (3R)-3-Hydroxybutanoyl-[acyl-carrier-protein] hydro-lyase (MNXR141_i), EC 2.3.1.85, 2.3.1.86, 4.2.1.58, 4.2.1.59, 4.2.1.60, 4.2.1.61
   H2O + trans-Dec-2-enoyl-[acp] <-> (3R)-3-Hydroxydecanoyl-[acyl-carrier protein]  (intracellular)
   Genes: FPR_14910

14. (3R)-3-Hydroxyoctanoyl-[acyl-carrier-protein]:NADP+ oxidoreductase (MNXR196_i), EC 1.1.1.100, 2.3.1.85, 2.3.1.86
   H(+) + 3-Oxooctanoyl-[acp] + NADPH <-> (3R)-3-Hydroxyoctanoyl-[acyl-carrier protein] + NADP(+)  (intracellular)
   Genes: FPR_14890

15. (3R)-3-Hydroxybutanoyl-[acyl-carrier-protein] hydro-lyase (MNXR152_i), EC 2.3.1.85, 2.3.1.86, 4.2.1.58, 4.2.1.59, 4.2.1.61
   H2O + trans-Oct-2-enoyl-[acp] <-> (3R)-3-Hydroxyoctanoyl-[acyl-carrier protein]  (intracellular)
   Genes: FPR_14910

16. (3R)-3-Hydroxyhexanoyl-[acyl-carrier-protein]:NADP+ oxidoreductase (MNXR195_i), EC 1.1.1.100, 2.3.1.85, 2.3.1.86
   H(+) + 3-Oxohexanoyl-[acp] + NADPH <-> (R)-3-Hydroxyhexanoyl-[acp] + NADP(+)  (intracellular)
   Genes: FPR_14890

17. (3R)-3-Hydroxybutanoyl-[acyl-carrier-protein] hydro-lyase (MNXR151_i), EC 2.3.1.85, 2.3.1.86, 4.2.1.58, 4.2.1.59
   H2O + trans-Hex-2-enoyl-[acp] <-> (R)-3-Hydroxyhexanoyl-[acp]  (intracellular)
   Genes: FPR_14910

18. (3R)-3-Hydroxybutanoyl-[acyl-carrier protein]:NADP+ oxidoreductase (MNXR15709_i), EC 1.1.1.100, 2.3.1.85, 2.3.1.86
   H(+) + acetoacetyl-[acyl-carrier protein] + NADPH <-> NADP(+) + (3R)-3-Hydroxybutanoyl-[acyl-carrier protein]  (intracellular)
   Genes: FPR_14890

19. (3R)-3-Hydroxybutanoyl-[acyl-carrier-protein] hydro-lyase (MNXR7646_i), EC 4.2.1.58, 4.2.1.59
   H2O + But-2-enoyl-[acyl-carrier protein] <-> (3R)-3-Hydroxybutanoyl-[acyl-carrier protein]  (intracellular)
   Genes: FPR_14910

20. Tetradecanoyl-[acyl-carrier protein]:malonyl-CoA C-acyltransferase(decarboxylating, oxoacyl- and enoyl-reducing and thioester-hydrolysing) (MNXR1832_i), EC 1.3.1.10, 2.3.1.85
   H(+) + trans-Tetradec-2-enoyl-[acp] + NADPH <-> NADP(+) + myristoyl-[acyl-carrier protein]  (intracellular)
   Genes: FPR_14860

21. Tetradecanoyl-[acyl-carrier protein]:malonyl-CoA C-acyltransferase(decarboxylating, oxoacyl- and enoyl-reducing) (MNXR1831_i), EC 1.3.1.9, 2.3.1.86
   H(+) + NADH(2-) + trans-Tetradec-2-enoyl-[acp] <-> myristoyl-[acyl-carrier protein] + NAD(+)  (intracellular)
   Genes: FPR_14860

22. Tetradecanoyl-[acyl-carrier protein]:malonyl-[acyl-carrier-protein] C-acyltransferase (decarboxylating) (MNXR36129_i), EC 2.3.1.179, 2.3.1.180, 2.3.1.41, 2.3.1.85, 2.3.1.86
   CO(2) + 3-oxopalmitoyl-[acyl-carrier protein] + holo-[acyl-carrier protein] <-> carboxyacetyl-[acyl-carrier protein] + myristoyl-[acyl-carrier protein]  (intracellular)
   Genes: FPR_14900

23. Acyl-[acyl-carrier-protein]:malonyl-[acyl-carrier-protein] C-acyltransferase (decarboxylating) (MNXR36022_i), EC 2.3.1.179, 2.3.1.180, 2.3.1.41, 2.3.1.85, 2.3.1.86
   acetyl-[acyl-carrier protein] + carboxyacetyl-[acyl-carrier protein] <-> acetoacetyl-[acyl-carrier protein] + CO(2) + holo-[acyl-carrier protein]  (intracellular)
   Genes: FPR_14850 or FPR_14900

24. acetyl-CoA:[acyl-carrier-protein] S-acetyltransferase (MNXR35617_i), EC 2.3.1.179, 2.3.1.180, 2.3.1.38, 2.3.1.41, 2.3.1.85, 2.3.1.86
   CoA + acetyl-[acyl-carrier protein] <-> acetyl-CoA(4-) + holo-[acyl-carrier protein]  (intracellular)
   Genes: FPR_14850

25. dodecanoyl-[acyl-carrier-protein]:malonyl-[acyl-carrier-protein] C-acyltransferase (decarboxylating) (MNXR54913_i), EC 2.3.1.179, 2.3.1.180, 2.3.1.41, 2.3.1.85, 2.3.1.86
   CO(2) + 3-Oxotetradecanoyl-[acp] + holo-[acyl-carrier protein] <-> carboxyacetyl-[acyl-carrier protein] + a dodecanoyl-[acp]  (intracellular)
   Genes: FPR_14900

26. Dodecanoyl-[acyl-carrier protein]:malonyl-CoA C-acyltransferase(decarboxylating, oxoacyl- and enoyl-reducing) (MNXR55308_i), EC 1.3.1.9, 2.3.1.86
   H(+) + NADH(2-) + trans-Dodec-2-enoyl-[acp] <-> a dodecanoyl-[acp] + NAD(+)  (intracellular)
   Genes: FPR_14860

27. Dodecanoyl-[acyl-carrier protein]: malonyl-CoA C-acyltransferase(decarboxylating, oxoacyl- and enoyl-reducing and thioester-hydrolysing) (MNXR55309_i), EC 1.3.1.10, 2.3.1.85
   H(+) + trans-Dodec-2-enoyl-[acp] + NADPH <-> NADP(+) + a dodecanoyl-[acp]  (intracellular)
   Genes: FPR_14860

28. Decanoyl-[acyl-carrier protein]:malonyl-CoA C-acyltransferase(decarboxylating, oxoacyl- and enoyl-reducing and thioester-hydrolysing) (MNXR1826_i), EC 1.3.1.10, 2.3.1.85
   H(+) + trans-Dec-2-enoyl-[acp] + NADPH <-> decanoyl-[acyl-carrier protein] + NADP(+)  (intracellular)
   Genes: FPR_14860

29. Decanoyl-[acyl-carrier protein]:malonyl-CoA C-acyltransferase(decarboxylating, oxoacyl- and enoyl-reducing) (MNXR1825_i), EC 1.3.1.9, 2.3.1.86
   H(+) + NADH(2-) + trans-Dec-2-enoyl-[acp] <-> decanoyl-[acyl-carrier protein] + NAD(+)  (intracellular)
   Genes: FPR_14860

30. Decanoyl-[acyl-carrier protein]:malonyl-[acyl-carrier-protein] C-acyltransferase (decarboxylating) (MNXR36128_i), EC 2.3.1.179, 2.3.1.180, 2.3.1.41, 2.3.1.85, 2.3.1.86
   CO(2) + 3-Oxododecanoyl-[acp] + holo-[acyl-carrier protein] <-> decanoyl-[acyl-carrier protein] + carboxyacetyl-[acyl-carrier protein]  (intracellular)
   Genes: FPR_14900

31. Octanoyl-[acyl-carrier protein]:malonyl-[acyl-carrier-protein] C-acyltransferase (decarboxylating) (MNXR36127_i), EC 2.3.1.179, 2.3.1.180, 2.3.1.41, 2.3.1.85, 2.3.1.86
   CO(2) + 3-Oxodecanoyl-[acp] + holo-[acyl-carrier protein] <-> carboxyacetyl-[acyl-carrier protein] + octanoyl-[acyl-carrier protein]  (intracellular)
   Genes: FPR_14900

32. hexanoyl-[acyl-carrier protein]:malonyl-[acyl-carrier-protein] C-acyltransferase (decarboxylating) (MNXR36126_i), EC 2.3.1.179, 2.3.1.180, 2.3.1.41, 2.3.1.85, 2.3.1.86
   CO(2) + 3-Oxooctanoyl-[acp] + holo-[acyl-carrier protein] <-> carboxyacetyl-[acyl-carrier protein] + Hexanoyl-[acp]  (intracellular)
   Genes: FPR_14900

33. Hexanoyl-[acyl-carrier protein]:malonyl-CoA C-acyltransferase(decarboxylating, oxoacyl- and enoyl-reducing) (MNXR1845_i), EC 1.3.1.9, 2.3.1.86
   H(+) + NADH(2-) + trans-Hex-2-enoyl-[acp] <-> Hexanoyl-[acp] + NAD(+)  (intracellular)
   Genes: FPR_14860

34. Hexanoyl-[acyl-carrier protein]:oxoacyl- and enoyl-reducing and thioester-hydrolysing) (MNXR1846_i), EC 1.3.1.10, 2.3.1.85
   H(+) + trans-Hex-2-enoyl-[acp] + NADPH <-> Hexanoyl-[acp] + NADP(+)  (intracellular)
   Genes: FPR_14860

35. Octanoyl-[acyl-carrier protein]:malonyl-CoA C-acyltransferase(decarboxylating, oxoacyl- and enoyl-reducing and thioester-hydrolysing) (MNXR1848_i), EC 1.3.1.10, 2.3.1.85
   H(+) + trans-Oct-2-enoyl-[acp] + NADPH <-> NADP(+) + octanoyl-[acyl-carrier protein]  (intracellular)
   Genes: FPR_14860

36. Butyryl-[acyl-carrier protein]:malonyl-CoA C-acyltransferase(decarboxylating, oxoacyl- and enoyl-reducing and thioester-hydrolysing) (MNXR1844_i), EC 1.3.1.10
   H(+) + But-2-enoyl-[acyl-carrier protein] + NADPH <-> Butyryl-[acp] + NADP(+)  (intracellular)
   Genes: FPR_14860

37. Butyryl-[acyl-carrier protein]:malonyl-CoA C-acyltransferase(decarboxylating, oxoacyl- and enoyl-reducing) (MNXR1843_i), EC 1.3.1.9, 2.3.1.86
   H(+) + NADH(2-) + But-2-enoyl-[acyl-carrier protein] <-> Butyryl-[acp] + NAD(+)  (intracellular)
   Genes: FPR_14860

38. butyryl-[acyl-carrier protein]:malonyl-[acyl-carrier-protein] C-acyltransferase (decarboxylating) (MNXR36125_i), EC 2.3.1.179, 2.3.1.180, 2.3.1.41, 2.3.1.85, 2.3.1.86
   CO(2) + 3-Oxohexanoyl-[acp] + holo-[acyl-carrier protein] <-> carboxyacetyl-[acyl-carrier protein] + Butyryl-[acp]  (intracellular)
   Genes: FPR_14900

39. Malonyl-CoA:[acyl-carrier-protein] S-malonyltransferase (MNXR35619_i), EC 2.3.1.0, 2.3.1.39, 2.3.1.85, 2.3.1.86
   CoA + carboxyacetyl-[acyl-carrier protein] <-> malonyl-CoA(5-) + holo-[acyl-carrier protein]  (intracellular)
   Genes: FPR_14880

40. Acetyl-CoA:carbon-dioxide ligase (ADP-forming) (MNXR358_i), EC 6.4.1.2
   H(+) + malonyl-CoA(5-) + ADP + phosphate <-> acetyl-CoA(4-) + ATP + bicarbonate  (intracellular)
   Genes: FPR_14830 or FPR_14840

41. Octanoyl-[acyl-carrier protein]:malonyl-CoA C-acyltransferase(decarboxylating, oxoacyl- and enoyl-reducing) (MNXR1847_i), EC 1.3.1.9, 2.3.1.86
   H(+) + NADH(2-) + trans-Oct-2-enoyl-[acp] <-> NAD(+) + octanoyl-[acyl-carrier protein]  (intracellular)
   Genes: FPR_14860

42. R07765 (MNXR1839_i), EC 1.3.1.93
   H(+) + NADH(2-) + (2E)-Octadecenoyl-[acp] <-> Octadecanoyl-[acyl-carrier protein] + NAD(+)  (intracellular)
   Genes: FPR_14860

43. Palmitate:CoA ligase (AMP-forming) (MNXR2003_i), EC 6.2.1.12, 6.2.1.3
   diphosphate(3-) + AMP + palmitoyl-CoA <-> palmitate + CoA + ATP  (intracellular)
   Genes: FPR_02970 or FPR_12530

Genes: FPR_14860, FPR_14910, FPR_14900, FPR_14890, FPR_14850, FPR_14880, FPR_02970, FPR_12530, FPR_14830, FPR_14840